beta-Alanine metabolism in Kocuria rhizophila DC2201
Subsystem of KBase model GCF_000010285.1, a genome-scale metabolic model of Kocuria rhizophila DC2201. It holds 5 reactions and 8 genes.
The model file names no subsystems; reactions are grouped by the subsystem or pathway that their identifiers have in BiGG, VMH, KEGG or MetaCyc, so a group may be only a fragment of its pathway.

1. 3-Oxopropanoate:NAD+ oxidoreductase (decarboxylating, CoA-acetylating), EC 1.2.1.18, 1.2.1.27
   NAD + CoA + 3-Oxopropanoate ⇌ NADH + CO2 + Acetyl-CoA  (cytosol)
   Genes: KRH_RS11490 or KRH_RS08150

2. 3-Hydroxypropionyl-CoA hydro-lyase, EC 4.2.1.116, 4.2.1.17
   3-Hydroxypropanoyl-CoA ⇌ H2O + Acrylyl-CoA  (cytosol)
   Genes: KRH_RS09695 and KRH_RS02475 and KRH_RS10380

3. L-aspartate 1-carboxy-lyase (beta-alanine-forming), EC 4.1.1.11, 4.1.1.15
   L-Aspartate + H+ → CO2 + beta-Alanine  (cytosol)
   Genes: KRH_RS01820

4. 3-aminopropanal:NAD+ oxidoreductase, EC 1.2.1.-, 1.2.1.19, 1.2.1.3
   NADH + 2 H+ + beta-Alanine ⇌ H2O + NAD + 3-Aminopropanal  (cytosol)
   Genes: KRH_RS08320

5. (R)-Pantoate:beta-alanine ligase (AMP-forming), EC 6.3.2.1
   ATP + beta-Alanine + Pantoate → PPi + AMP + 2 H+ + PAN  (cytosol)
   Genes: KRH_RS09495

Genes: KRH_RS11490, KRH_RS08150, KRH_RS09695, KRH_RS02475, KRH_RS10380, KRH_RS01820, KRH_RS08320, KRH_RS09495